alpha-Linolenic acid metabolism in Gallionella capsiferriformans (strain ES-2)
Subsystem of Path2Models BMID000000141931, a genome-scale metabolic model of Gallionella capsiferriformans (strain ES-2). It holds 8 reactions and 4 genes.
The model assigns no subsystems; reactions are grouped by the KEGG pathway of their KEGG reaction, so a group may be only a fragment of its pathway. Arrows are two-way because the pipeline did not curate directions.

- CoA + OPC4-3-ketoacyl-CoA <=> acetyl-CoA(4-) + jasmonoyl-CoA in the intracellular. R07899 (EC 2.3.1.16), encoded by Galf_1859 or MetaCyc_GHXI_1911_MONOMER.
- CoA + OPC6-3-ketoacyl-CoA <=> acetyl-CoA(4-) + OPC4-CoA in the intracellular. R07895 (EC 2.3.1.16), encoded by Galf_1859 or MetaCyc_GHXI_1911_MONOMER.
- CoA + OPC8-3-ketoacyl-CoA <=> acetyl-CoA(4-) + OPC6-CoA in the intracellular. R07891 (EC 2.3.1.16), encoded by Galf_1859 or MetaCyc_GHXI_1911_MONOMER.
- alpha-linolenate + 1-acylglycerophosphocholine <=> a 1,2-diacyl-sn-glycero-3-phosphocholine + H2O in the intracellular. R07859 (EC 3.1.1.4), encoded by Galf_2495.
- 2-acylglycerophosphocholine + alpha-linolenate <=> a 1,2-diacyl-sn-glycero-3-phosphocholine + H2O in the intracellular. R07860 (EC 3.1.1.32), encoded by Galf_2495.
- H(+) + NADH(2-) + OPC8-3-ketoacyl-CoA <=> OPC8-3-hydroxyacyl-CoA + NAD(+) in the intracellular. R07890 (EC 1.1.1.211, 1.1.1.35), encoded by MetaCyc_GHXI_1912_MONOMER.
- H(+) + NADH(2-) + OPC6-3-ketoacyl-CoA <=> OPC6-3-hydroxyacyl-CoA + NAD(+) in the intracellular. R07894 (EC 1.1.1.211, 1.1.1.35), encoded by MetaCyc_GHXI_1912_MONOMER.
- H(+) + NADH(2-) + OPC4-3-ketoacyl-CoA <=> OPC4-3-hydroxyacyl-CoA + NAD(+) in the intracellular. R07898 (EC 1.1.1.211, 1.1.1.35), encoded by MetaCyc_GHXI_1912_MONOMER.

Genes: Galf_1859, MetaCyc_GHXI_1911_MONOMER, Galf_2495, MetaCyc_GHXI_1912_MONOMER